One carbon pool by folate in Methanosarcina barkeri MS
Subsystem of Methanosarcina barkeri MS_GCF_000970025.1.seed (wupeng1998/PEAR), a genome-scale metabolic model of Methanosarcina barkeri MS. It holds 7 reactions and 5 genes.
The model file names no subsystems; reactions are grouped by the subsystem or pathway that their identifiers have in BiGG, VMH, KEGG or MetaCyc, so a group may be only a fragment of its pathway.

- NADP + 5-Methyltetrahydrofolate <-> NADPH + H+ + 5-10-Methylenetetrahydrofolate in the cytosol. 5-methyltetrahydrofolate:NADP+ oxidoreductase (EC 1.5.1.20), encoded by MSBRM_RS06820 [WP_048118575.1].
- NADP + 5-10-Methylenetetrahydrofolate <-> NADPH + 5-10-Methenyltetrahydrofolate in the cytosol. 5,10-methylenetetrahydrofolate:NADP+ oxidoreductase (EC 1.5.1.5), encoded by MSBRM_RS05385 [WP_048119172.1].
- H2O + 5-10-Methenyltetrahydrofolate <-> H+ + 10-Formyltetrahydrofolate in the cytosol. 5,10-Methenyltetrahydrofolate 5-hydrolase(decyclizing) (EC 3.5.4.9), encoded by MSBRM_RS05385 [WP_048119172.1].
- 2 H+ + Tetrahydrofolate + N-Formyl-GAR <-> H2O + 5-10-Methenyltetrahydrofolate + GAR in the cytosol. rxn03005 (EC 2.1.2.2), encoded by purN [WP_048119170.1].
- H2O + 5-10-Methenyltetrahydrofolate <-> H+ + 5-Formyltetrahydrofolate in the cytosol. S-Aminomethyldihydrolipoylprotein:(6S)-tetrahydrofolate aminomethyltransferase (ammonia-forming) (EC 2.1.2.10), encoded by glyA [WP_048119171.1].
- NADP + Tetrahydrofolate <-> NADPH + H+ + Dihydrofolate in the cytosol. 5,6,7,8-Tetrahydrofolate:NADP+ oxidoreductase (EC 1.5.1.3), encoded by folP [WP_048118569.1].
- NADP + Dihydrofolate <-> NADPH + H+ + Folate in the cytosol. Dihydrofolate:NADP+ oxidoreductase (EC 1.5.1.3), encoded by folP [WP_048118569.1].

Genes: MSBRM_RS06820, MSBRM_RS05385, purN, glyA, folP